One subsystem of AGORA 1.03 Trabulsiella guamensis ATCC 49490, a genome-scale metabolic model of Trabulsiella guamensis ATCC 49490: 18 reactions and 7 genes.

1. Hydrolysis of L-alanyl-L-aspartate
   L-alanyl-L-aspartate + H2O <=> L-alanine + L-aspartate(1-)  (cytosol)
   Genes: g.244739.CDS.1876 or (g.244739.CDS.1447 or g.244739.CDS.2458) or g.244739.CDS.1415 or g.244739.CDS.1116 or g.244739.CDS.2969 or g.244739.CDS.2083 or g.244739.CDS.2969

2. Hydrolysis of L-alanyl-L-glutamine
   L-alanyl-L-glutamine + H2O <=> L-alanine + L-glutamine  (cytosol)
   Genes: g.244739.CDS.1876 or (g.244739.CDS.2458 or g.244739.CDS.1447) or g.244739.CDS.1415 or g.244739.CDS.1116 or g.244739.CDS.2969 or g.244739.CDS.2083 or g.244739.CDS.2969

3. Hydrolysis of L-alanyl-L-glutamate
   L-alanyl-L-glutamate + H2O <=> L-alanine + L-glutamate(1-)  (cytosol)
   Genes: g.244739.CDS.1876 or (g.244739.CDS.1447 or g.244739.CDS.2458) or g.244739.CDS.1415 or g.244739.CDS.1116 or g.244739.CDS.2969 or g.244739.CDS.2083 or g.244739.CDS.2969

4. Hydrolysis of L-alanylglycine
   L-alanylglycine + H2O <=> L-alanine + Glycine  (cytosol)
   Genes: g.244739.CDS.1876 or (g.244739.CDS.2458 or g.244739.CDS.1447) or g.244739.CDS.1415 or g.244739.CDS.1116 or g.244739.CDS.2969 or g.244739.CDS.2083 or g.244739.CDS.2969

5. Hydrolysis of L-alanyl-L-histidine
   L-alanyl-L-histidine + H2O <=> L-alanine + L-histidine  (cytosol)
   Genes: g.244739.CDS.1876 or (g.244739.CDS.1447 or g.244739.CDS.2458) or g.244739.CDS.1415 or g.244739.CDS.1116 or g.244739.CDS.2969 or g.244739.CDS.2083 or g.244739.CDS.2969

6. Hydrolysis of L-alanyl-L-leucine
   L-alanyl-L-leucine + H2O <=> L-alanine + L-leucine  (cytosol)
   Genes: g.244739.CDS.1876 or (g.244739.CDS.1447 or g.244739.CDS.2458) or g.244739.CDS.1415 or g.244739.CDS.1116 or g.244739.CDS.2969 or g.244739.CDS.2083 or g.244739.CDS.2969

7. Hydrolysis of L-alanyl-L-threonine
   L-alanyl-L-threonine + H2O <=> L-alanine + L-threonine  (cytosol)
   Genes: g.244739.CDS.1876 or (g.244739.CDS.2458 or g.244739.CDS.1447) or g.244739.CDS.1415 or g.244739.CDS.1116 or g.244739.CDS.2969 or g.244739.CDS.2083 or g.244739.CDS.2969

8. Hydrolysis of L-methionyl-L-alanine
   H2O + L-methionyl-L-alanine <=> L-alanine + L-methionine  (cytosol)
   Genes: g.244739.CDS.1876 or (g.244739.CDS.2458 or g.244739.CDS.1447) or g.244739.CDS.1415 or g.244739.CDS.1116 or g.244739.CDS.2969 or g.244739.CDS.2083 or g.244739.CDS.2969

9. Hydrolysis of Glycyl-L-methionine
   Glycyl-L-methionine + H2O <=> Glycine + L-methionine  (cytosol)
   Genes: g.244739.CDS.1876 or (g.244739.CDS.1447 or g.244739.CDS.2458) or g.244739.CDS.1415 or g.244739.CDS.1116 or g.244739.CDS.2969 or g.244739.CDS.2083 or g.244739.CDS.2969

10. Hydrolysis of Glycyl-L-asparagine
   Glycyl-L-asparagine + H2O <=> L-asparagine + Glycine  (cytosol)
   Genes: g.244739.CDS.1876 or (g.244739.CDS.1447 or g.244739.CDS.2458) or g.244739.CDS.1415 or g.244739.CDS.1116 or g.244739.CDS.2969 or g.244739.CDS.2083 or g.244739.CDS.2969

11. Hydrolysis of Glycyl-L-aspartate
   Glycyl-L-aspartate + H2O <=> L-aspartate(1-) + Glycine  (cytosol)
   Genes: g.244739.CDS.1876 or (g.244739.CDS.2458 or g.244739.CDS.1447) or g.244739.CDS.1415 or g.244739.CDS.1116 or g.244739.CDS.2969 or g.244739.CDS.2083 or g.244739.CDS.2969

12. Hydrolysis of Glycyl-L-glutamine
   Glycyl-L-glutamine + H2O <=> L-glutamine + Glycine  (cytosol)
   Genes: g.244739.CDS.1876 or (g.244739.CDS.1447 or g.244739.CDS.2458) or g.244739.CDS.1415 or g.244739.CDS.1116 or g.244739.CDS.2969 or g.244739.CDS.2083 or g.244739.CDS.2969

13. Hydrolysis of Glycyl-L-glutamate
   Glycyl-L-glutamate + H2O <=> L-glutamate(1-) + Glycine  (cytosol)
   Genes: g.244739.CDS.1876 or (g.244739.CDS.2458 or g.244739.CDS.1447) or g.244739.CDS.1415 or g.244739.CDS.1116 or g.244739.CDS.2969 or g.244739.CDS.2083 or g.244739.CDS.2969

14. Hydrolysis of Glycylleucine, EC 3.4.11.2
   Glycylleucine + H2O <=> Glycine + L-leucine  (cytosol)
   Genes: g.244739.CDS.1876 or (g.244739.CDS.1447 or g.244739.CDS.2458) or g.244739.CDS.1415 or g.244739.CDS.1116 or g.244739.CDS.2969 or g.244739.CDS.2083 or g.244739.CDS.2969

15. Hydrolysis of Glycylphenylalanine, EC 3.4.11.2, 3.4.13
   Glycylphenylalanine + H2O <=> Glycine + L-phenylalanine  (cytosol)
   Genes: g.244739.CDS.1876 or (g.244739.CDS.1447 or g.244739.CDS.2458) or g.244739.CDS.1415 or g.244739.CDS.1116 or g.244739.CDS.2969 or g.244739.CDS.2083 or g.244739.CDS.2969

16. Hydrolysis of Prolylglycine, EC 3.4.13.18
   Glycylproline + H2O <=> Glycine + L-proline  (cytosol)
   Genes: g.244739.CDS.1876 or (g.244739.CDS.1447 or g.244739.CDS.2458) or g.244739.CDS.1415 or g.244739.CDS.1116 or g.244739.CDS.2969 or g.244739.CDS.2083 or g.244739.CDS.2969

17. Hydrolysis of Glycyl-L-tyrosine
   Glycyl-L-tyrosine + H2O <=> Glycine + L-tyrosine  (cytosol)
   Genes: g.244739.CDS.1876 or (g.244739.CDS.2458 or g.244739.CDS.1447) or g.244739.CDS.1415 or g.244739.CDS.1116 or g.244739.CDS.2969 or g.244739.CDS.2083 or g.244739.CDS.2969

18. Gly-Cys aminopeptidase
   Gly-Cys + H2O => L-cysteine + Glycine  (cytosol)
   Genes: g.244739.CDS.1876 or (g.244739.CDS.1447 or g.244739.CDS.2458) or g.244739.CDS.1415 or g.244739.CDS.1116 or g.244739.CDS.2969 or g.244739.CDS.2083 or g.244739.CDS.2969

Subsystem: Peptide metabolism